KBase model GCF_000311765.1: Arginine and proline metabolism
Organism: Gluconobacter oxydans H24
21 reactions and 18 genes.
The model file names no subsystems; reactions are grouped by the subsystem or pathway that their identifiers have in BiGG, VMH, KEGG or MetaCyc, so a group may be only a fragment of its pathway.

1. N2-Acetyl-L-ornithine:2-oxoglutarate aminotransferase, EC 2.6.1.11
   2-Oxoglutarate + N-Acetylornithine <=> L-Glutamate + 2-Acetamido-5-oxopentanoate  (cytosol)
   Genes: B932_RS04190

2. ATP:L-glutamate 5-phosphotransferase, EC 2.7.2.11
   ATP + L-Glutamate <=> ADP + L-Glutamyl 5-phosphate  (cytosol)
   Genes: B932_RS10985

3. L-glutamate-5-semialdehyde:NADP+ 5-oxidoreductase (phosphorylating), EC 1.2.1.41
   NADPH + H+ + L-Glutamyl 5-phosphate => NADP + Phosphate + L-Glutamate5-semialdehyde  (cytosol)
   Genes: B932_RS04515

4. L-glutamate 5-semialdehyde dehydratase (spontaneous)
   L-Glutamate5-semialdehyde => H2O + H+ + 1-Pyrroline-5-carboxylate  (cytosol)

5. Proline dehydrogenase, EC 1.5.99.8
   FAD + L-Proline <=> FADH2 + 1-Pyrroline-5-carboxylate  (cytosol)
   Genes: B932_RS06370 and B932_RS03655

6. L-Proline:NADP+ 5-oxidoreductase, EC 1.5.1.2
   NADP + L-Proline <=> NADPH + 2 H+ + 1-Pyrroline-5-carboxylate  (cytosol)
   Genes: B932_RS04595

7. L-Proline:NAD+ 5-oxidoreductase, EC 1.5.1.2
   NAD + L-Proline <=> NADH + 2 H+ + 1-Pyrroline-5-carboxylate  (cytosol)
   Genes: B932_RS04595

8. L-Glutamate 5-semialdehyde:NAD+ oxidoreductase, EC 1.2.1.88, 1.5.1.12
   H2O + NAD + L-Glutamate5-semialdehyde => NADH + L-Glutamate + 2 H+  (cytosol)
   Genes: B932_RS06370 and B932_RS03655

9. Acetyl-CoA:L-glutamate N-acetyltransferase, EC 2.3.1.1
   Acetyl-CoA + L-Glutamate => CoA + H+ + N-Acetyl-L-glutamate  (cytosol)
   Genes: B932_RS01715

10. N2-Acetyl-L-ornithine:L-glutamate N-acetyltransferase, EC 2.3.1.35
   L-Glutamate + N-Acetylornithine <=> Ornithine + N-Acetyl-L-glutamate  (cytosol)
   Genes: B932_RS01715

11. L-ornithine ammonia-lyase (cyclizing; L-proline-forming), EC 4.3.1.12
   Ornithine => NH3 + L-Proline  (cytosol)
   Genes: B932_RS07405

12. N2-Acetyl-L-ornithine amidohydrolase, EC 3.5.1.14, 3.5.1.16
   H2O + N-Acetylornithine <=> Acetate + Ornithine  (cytosol)
   Genes: B932_RS12565

13. Carbamoyl-phosphate:L-ornithine carbamoyltransferase, EC 2.1.3.3
   Ornithine + Carbamoylphosphate => Phosphate + H+ + Citrulline  (cytosol)
   Genes: B932_RS04195

14. L-ornithine carboxy-lyase (putrescine-forming), EC 4.1.1.17
   Ornithine + H+ => CO2 + Putrescine  (cytosol)

15. ATP:N-acetyl-L-glutamate 5-phosphotransferase, EC 2.7.2.8
   ATP + N-Acetyl-L-glutamate <=> ADP + n-acetylglutamyl-phosphate  (cytosol)
   Genes: B932_RS01130

16. N-acetyl-L-glutamate-5-semialdehyde:NADP+ 5-oxidoreductase (phosphrylating), EC 1.2.1.38
   NADPH + H+ + n-acetylglutamyl-phosphate => NADP + Phosphate + 2-Acetamido-5-oxopentanoate  (cytosol)
   Genes: B932_RS07955

17. L-Arginine amidinohydrolase, EC 3.5.3.1
   H2O + L-Arginine => Ornithine + Urea  (cytosol)
   Genes: B932_RS15150

18. trans-4-Hydroxy-L-proline:(acceptor) oxidoreductase, EC 1.5.-.-
   FAD + trans-4-Hydroxy-L-proline <=> FADH2 + 3-Hydroxy-L-1-pyrroline-5-carboxylate  (cytosol)
   Genes: B932_RS06370 and B932_RS03655

19. 4-Aminobutyraldehyde:NAD+ oxidoreductase, EC 1.2.1.3
   H2O + NADP + 4-Aminobutanal => NADPH + 2 H+ + GABA  (cytosol)
   Genes: B932_RS08610 and B932_RS10640

20. 4-aminobutanal:NAD+ 1-oxidoreductase, EC 1.2.1.-, 1.2.1.19, 1.2.1.3
   H2O + NAD + 4-Aminobutanal => NADH + 2 H+ + GABA  (cytosol)
   Genes: B932_RS08610 and B932_RS10640

21. Urea-1-carboxylate amidohydrolase, EC 3.5.1.54
   H2O + 3 H+ + Allophanate => 2 CO2 + 2 NH3  (cytosol)
   Genes: B932_RS14705 or (B932_RS14350 and B932_RS14345)